One subsystem of AGORA2 Shigella flexneri 2a str 2457T, a genome-scale metabolic model of Shigella flexneri 2a str 2457T, version 2.01: 17 reactions and 23 genes.

reaction | equation | compartment | EC | gene rule | PMID
aspartate kinase, irreversible | L-aspartate + ATP → 4-Phospho-L-aspartate + ADP | cytosol | - | 198215.9.2643.peg or 198215.9.2839.peg or 198215.9.4978.peg | -
aspartate-semialdehyde dehydrogenase | L-Aspartate 4-semialdehyde + NADP+ + phosphate ⇌ 4-Phospho-L-aspartate + H+ + NADPH | cytosol | 1.2.1.11 | 198215.9.4115_2.peg | -
homoserine dehydrogenase (NADH) | L-homoserine + NAD+ ⇌ L-Aspartate 4-semialdehyde + H+ + NADH | cytosol | 1.1.1.3 | 198215.9.2643_1.peg or 198215.9.4978_1.peg | -
homoserine dehydrogenase (NADPH) | L-homoserine + NADP+ ⇌ L-Aspartate 4-semialdehyde + H+ + NADPH | cytosol | 1.1.1.3 | 198215.9.2643.peg or 198215.9.4978.peg | -
homoserine kinase | ATP + L-homoserine → ADP + H+ + O-phosphonato-L-homoserine(2-) | cytosol | 2.7.1.39 | 198215.9.4977_6.peg | -
Threonine Synthase | H2O + O-phosphonato-L-homoserine(2-) → phosphate + L-threonine | cytosol | 4.2.3.1 | 198215.9.4976.peg | -
Threonine aldolase | L-threonine → Acetaldehyde + Glycine | cytosol | - | 198215.9.1201.peg | -
glycine-cleavage complex | Glycine + H+ + Lipoylprotein → S-Aminomethyldihydrolipoylprotein + CO2 | cytosol | 1.4.4.2 | S_RS16120 | -
glycine cleavage complex | S-Aminomethyldihydrolipoylprotein + 5,6,7,8-Tetrahydrofolate → Dihydrolipolprotein + 5,10-Methylenetetrahydrofolate + Ammonium | cytosol | 2.1.2.10 | S_RS16125 and S_RS16130 | -
glycine-cleavage complex | Dihydrolipolprotein + NAD+ → H+ + Lipoylprotein + NADH | cytosol | 1.8.1.4 | S_RS00600 or (S_RS16120 and S_RS16125) or (S_RS16125 and unknown genes | -
Glycine Hydroxymethyltransferase, Reversible | L-serine + 5,6,7,8-Tetrahydrofolate ⇌ Glycine + H2O + 5,10-Methylenetetrahydrofolate | cytosol | 2.1.2.1 | 198215.9.640.peg | -
glycine C-acetyltransferase | Acetyl-CoA + Glycine ⇌ L-2-amino-3-oxobutanoic acid + CoA | cytosol | 2.3.1.29 | 198215.9.3566_5.peg or 198215.9.3567_5.peg or 198215.9.3889_4.peg | -
L-threonine dehydrogenase | NAD+ + L-threonine → L-2-amino-3-oxobutanoic acid + H+ + NADH | cytosol | 1.1.1.103 | 198215.9.3890.peg | -
L-Threonine Deaminase | L-threonine → 2-Oxobutanoate + Ammonium | cytosol | 4.3.1.19 | 198215.9.3012_2.peg or 198215.9.3681_3.peg | -
Phosphoserine Transaminase | 3-phosphonatooxypyruvate(3-) + L-glutamate → 2-Oxoglutarate + O-Phospho-L-serine | cytosol | 2.6.1.52 | 198215.9.3071_2.peg | -
Phosphoserine Phosphatase (L-Serine) | H2O + O-Phospho-L-serine → phosphate + L-serine | cytosol | 3.1.3.3 | 198215.9.4995_4.peg | -
d_Serine deaminase | D-serine → Ammonium + Pyruvate | cytosol | 4.3.1.18 | S_RS13495 | -

Subsystem: Glycine, serine, alanine, and threonine metabolism